# Cobalamin transport and metabolism - Sedimentibacter sp. MB35-C1
KEGG pathway sedm04980
Organism: Sedimentibacter sp. MB35-C1 (Prokaryotes > Bacteria > other Bacillota > Sedimentibacter)
The steps and any description are KEGG's general ones. This genome's genes are matched to them by orthology.
Only part of this genome's gene assignments is listed here.
Class: Organismal Systems > Digestive system

Interactions and regulation (reference wiring, genes placed by orthology)
* Key: -> activation, -| inhibition, => induced expression, =| repressed expression, --- binding, -+- dissociation, ..> indirect effect, -/- lost interaction, ... state change.
* Cobamide coenzyme --- meaB

Genes
* meaB (RBQ61_14405): GTPase [K07588; EC 3.6.5.-]
